One subsystem of GCA_000010425.1 (dienerlab/2026_strain_course), a genome-scale metabolic model of an organism or community that the file does not name: 7 reactions and 2 genes.

1. L-Aspartate:2-oxoglutarate aminotransferase, EC 2.6.1.1, 2.6.1.57, 2.6.1.27
   2-Oxoglutarate + L-Aspartate ⇌ L-Glutamate + Oxaloacetate  (cytosol)
   Genes: AP009256_1_205 or AP009256_1_254

2. L-Phenylalanine:2-oxoglutarate aminotransferase, EC 2.6.1.1, 2.6.1.57, 2.6.1.27
   2-Oxoglutarate + L-Phenylalanine ⇌ L-Glutamate + Phenylpyruvate  (cytosol)
   Genes: AP009256_1_205 or AP009256_1_254

3. L-Tyrosine:2-oxoglutarate aminotransferase, EC 2.6.1.1, 2.6.1.57, 2.6.1.27
   2-Oxoglutarate + L-Tyrosine ⇌ L-Glutamate + p-hydroxyphenylpyruvate  (cytosol)
   Genes: AP009256_1_205 or AP009256_1_254

4. L-Cysteine:2-oxoglutarate aminotransferase, EC 2.6.1.1, 2.6.1.57, 2.6.1.27
   2-Oxoglutarate + L-Cysteine ⇌ L-Glutamate + Mercaptopyruvate  (cytosol)
   Genes: AP009256_1_205 or AP009256_1_254

5. L-Cysteate:2-oxoglutarate aminotransferase, EC 2.6.1.1, 2.6.1.57, 2.6.1.27
   2-Oxoglutarate + L-Cysteate ⇌ L-Glutamate + 3-Sulfopyruvate  (cytosol)
   Genes: AP009256_1_205 or AP009256_1_254

6. 3-Sulfino-L-alanine:2-oxoglutarate aminotransferase, EC 2.6.1.1, 2.6.1.57, 2.6.1.27
   2-Oxoglutarate + 3-Sulfinoalanine ⇌ L-Glutamate + 3-Sulfinopyruvate  (cytosol)
   Genes: AP009256_1_205 or AP009256_1_254

7. L-erythro-4-Hydroxyglutamate:2-oxoglutarate aminotransferase, EC 2.6.1.1, 2.6.1.57, 2.6.1.27
   2-Oxoglutarate + (2S,4R)-2-amino-4-hydroxypentanedioate ⇌ L-Glutamate + (2R)-2-hydroxy-4-oxopentanedioate  (cytosol)
   Genes: AP009256_1_205 or AP009256_1_254

Subsystem: L-aspartate biosynthesis